AGORA 1.03 Nevskia ramosa DSM 11499: Purine synthesis
Organism: Nevskia ramosa DSM 11499
12 reactions and 12 genes.

1. adenylsuccinate lyase (ADSL1r), EC 4.3.2.2
   N6-(1,2-Dicarboxyethyl)-AMP ⇌ AMP + Fumarate  (cytosol)
   Genes: g.207204.CDS.3578 or g.207204.CDS.3578

2. adenylosuccinate lyase (ADSL2r), EC 4.3.2.2
   (S)-2-[5-Amino-1-(5-phospho-D-ribosyl)imidazole-4-carboxamido]succinate ⇌ 5-Amino-1-(5-Phospho-D-ribosyl)imidazole-4-carboxamide + Fumarate  (cytosol)
   Genes: g.207204.CDS.3578 or g.207204.CDS.3578

3. Phosphoribosylaminoimidazolecarboxamide Formyltransferase (AICART), EC 2.1.2.3
   10-Formyltetrahydrofolate + 5-Amino-1-(5-Phospho-D-ribosyl)imidazole-4-carboxamide ⇌ 5-Formamido-1-(5-phospho-D-ribosyl)imidazole-4-carboxamide + 5,6,7,8-Tetrahydrofolate  (cytosol)
   Genes: g.207204.CDS.2983 and g.207204.CDS.2983

4. IMP Cyclohydrolase (IMPC), EC 2.1.2.3, 3.5.4.10
   Water + IMP ⇌ 5-Formamido-1-(5-phospho-D-ribosyl)imidazole-4-carboxamide  (cytosol)
   Genes: g.207204.CDS.2983 and g.207204.CDS.2983

5. Glutamine Phosphoribosyldiphosphate Amidotransferase (GLUPRT), EC 2.4.2.14
   L-glutamine + Water + 5-Phospho-alpha-D-ribose 1-diphosphate → L-glutamate(1-) + Diphosphate + 5-Phospho-beta-D-ribosylamine  (cytosol)
   Genes: g.207204.CDS.2345 or g.207204.CDS.755

6. phosphoribosylglycinamide synthetase (PRAGS)
   ATP + Glycine + 5-Phospho-beta-D-ribosylamine → ADP + N1-(5-Phospho-D-ribosyl)glycinamide + proton + hydrogenphosphate  (cytosol)
   Genes: g.207204.CDS.1829

7. phosphoribosylglycinamide formyltransferase, irreversible (GARFTi)
   10-Formyltetrahydrofolate + N1-(5-Phospho-D-ribosyl)glycinamide → N2-Formyl-N1-(5-phospho-D-ribosyl)glycinamide + proton + 5,6,7,8-Tetrahydrofolate  (cytosol)
   Genes: g.207204.CDS.2913 or g.207204.CDS.2913

8. Phosphoribosylformylglycinamidine Synthase (PRFGS), EC 6.3.5.3
   ATP + N2-Formyl-N1-(5-phospho-D-ribosyl)glycinamide + L-glutamine + Water → ADP + 2-(Formamido)-N1-(5-phospho-D-ribosyl)acetamidine + L-glutamate(1-) + proton + hydrogenphosphate  (cytosol)
   Genes: g.207204.CDS.3869 and unknown gene and g.207204.CDS.3869

9. phosphoribosylaminoimidazole synthase (PRAIS), EC 6.3.3.1
   ATP + 2-(Formamido)-N1-(5-phospho-D-ribosyl)acetamidine → ADP + 5-amino-1-(5-phospho-D-ribosyl)imidazole + 2 proton + hydrogenphosphate  (cytosol)
   Genes: g.207204.CDS.2037 or g.207204.CDS.2037

10. Phosphoribosylaminoimidazole carboxylase (AIRC4)
   5-amino-1-(5-phospho-D-ribosyl)imidazole + ATP + Bicarbonate → 5-amino-1-(5-phospho-D-ribosyl)imidazole-4-carboxylate + ADP + proton + hydrogenphosphate  (cytosol)
   Genes: g.207204.CDS.2837 and g.207204.CDS.2710

11. phosphoribosylaminoimidazolesuccinocarboxamide synthase (PRASCSi), EC 6.3.2.6
   5-amino-1-(5-phospho-D-ribosyl)imidazole-4-carboxylate + L-aspartate(1-) + ATP → (S)-2-[5-Amino-1-(5-phospho-D-ribosyl)imidazole-4-carboxamido]succinate + ADP + proton + hydrogenphosphate  (cytosol)
   Genes: g.207204.CDS.754 or g.207204.CDS.2037

12. GAR transformylase-T (GART), EC 2.1.2, 2.1.2.-
   ATP + Formate + N1-(5-Phospho-D-ribosyl)glycinamide → ADP + N2-Formyl-N1-(5-phospho-D-ribosyl)glycinamide + proton + hydrogenphosphate  (cytosol)
   Genes: g.207204.CDS.1483